Cyanothece_SEED_model (itsamit/Synechococcus-PCC11901): Biotin metabolism
Organism: an organism or community that the file does not name
3 reactions and 2 genes.
The model file names no subsystems; reactions are grouped by the subsystem or pathway that their identifiers have in BiGG, VMH, KEGG or MetaCyc, so a group may be only a fragment of its pathway.

1. Biotinyl-5'-AMP:apo-[carboxylase] ligase (AMP-forming), EC 6.3.4.10, 6.3.4.11, 6.3.4.15
   Biotinyl-5-AMP + Apo-[carboxylase] <=> AMP + H+ + Holo-[carboxylase]  (cytosol_0)
   Genes: fig_FEK30_RS04465

2. Biotin:CoA ligase (AMP-forming), EC 6.2.1.11, 6.3.4.10, 6.3.4.11
   PPi + Biotinyl-5-AMP => ATP + BIOT  (cytosol_0)
   Genes: fig_FEK30_RS04465

3. 6 Carboxyhexanoyl CoA L alanine C carboxyhexanoyltransferase decarboxylating, EC 2.3.1.47
   L-Alanine + H+ + Pimeloyl-CoA => CoA + CO2 + 8-Amino-7-oxononanoate  (cytosol_0)
   Genes: fig_FEK30_RS10590

Genes: fig_FEK30_RS04465, fig_FEK30_RS10590